Model Exported from COBRA Toolbox (Diogo-Antunes/MastersProject): Energy Production and Conversion: Pyruvate Metabolism
Organism: an organism or community that the file does not name
24 reactions and 27 genes.

- (S)-2-Acetolactate + H+ -> R-Acetoin + CO2 in the cytosol. Acetolactate decarboxylase (EC 4.1.1.5), encoded by L_RS05815 or L_RS06440. PMID 23974365, 32194617, 29147021, 25527553, 30625152.
- R-Acetoin + Nicotinamide-adenine-dinucleotide <-> Diacetyl + H+ + Nicotinamide-adenine-dinucleotide-reduced in the cytosol. Acetoin dehydrogenase (EC 1.1.1.303, 1.1.1.304), encoded by L_RS04715. PMID 23974365, 29147021.
- Acetaldehyde + Coenzyme-A + Nicotinamide-adenine-dinucleotide <-> Acetyl-CoA + H+ + Nicotinamide-adenine-dinucleotide-reduced in the cytosol. Acetaldehyde dehydrogenase (acetylating) (EC 1.2.1.10), encoded by L_RS11295. PMID 23974365, 32194617, 26970054, 29147021, 29020004.
- S-Acetyldihydrolipoamide + Coenzyme-A <-> Acetyl-CoA + Dihydrolipoamide in the cytosol. Pyruvate dehydrogenase (dihydrolipoamide) reversible (EC 2.3.1.12, 2.3.1.168), encoded by L_RS00365. PMID 29147021, 30625152.
- Coenzyme-A + Pyruvate <-> Acetyl-CoA + Formate in the cytosol. Pyruvate formate lyase (EC 2.3.1.54), encoded by L_RS03555 and L_RS09450. PMID 23974365, 32194617, 26970054, 25527553, 30625152.
- Coenzyme-A + Ferredoxin (oxidized form 4:2) + Pyruvate <-> Acetyl-CoA + CO2 + Ferredoxin (reduced form 4:2) + H+ in the cytosol. Pyruvate synthase, encoded by L_RS02205. PMID 23974365.
- Acetyl-CoA + Phosphate <-> Acetyl-phosphate + Coenzyme-A in the cytosol. Phosphotransacetylase (EC 2.3.1.8), encoded by L_RS08650. PMID 23974365, 32194617, 26970054, 29147021, 25527553, 29020004.
- Acetate + ATP <-> Acetyl-phosphate + ADP in the cytosol. Acetate kinase (EC 2.7.2.1, 2.7.2.15), encoded by L_RS10575 or L_RS10580. PMID 23974365, 32194617, 29147021, 25527553, 30625152, 29020004.
- Acetyl-phosphate + H2O-H2O -> Acetate + H+ + Phosphate in the cytosol. Acylphosphatase (2) (EC 3.6.1.7), encoded by L_RS03260. PMID 26970054, 29147021, 25527553, 30625152.
- Dihydrolipoamide + Nicotinamide-adenine-dinucleotide <-> H+ + Lipoamide + Nicotinamide-adenine-dinucleotide-reduced in the cytosol. Pyruvate dehydrogenase (dihydrolipoamide dehydrogenase) reversible (EC 1.8.1.4), encoded by L_RS00360. PMID 29147021, 30625152.
- H+ + Lipoamide + Pyruvate -> S-Acetyldihydrolipoamide + CO2 in the cytosol. Pyruvate dehydrogenase (lipoamide) (EC 1.2.4.1), encoded by L_RS00375 and L_RS00370. PMID 29147021.
- Ethanol + Nicotinamide-adenine-dinucleotide <-> Acetaldehyde + H+ + Nicotinamide-adenine-dinucleotide-reduced in the cytosol. Alcohol dehydrogenase (ethanol) (EC 1.1.1.1, 1.1.1.71), encoded by L_RS08085 or L_RS11295 or L_RS09420. PMID 23974365, 32194617, 26970054, 29147021, 25527553, 30625152, 29020004.
- Acetaldehyde + H2O-H2O + Nicotinamide-adenine-dinucleotide-phosphate -> Acetate + 2 H+ + Nicotinamide-adenine-dinucleotide-phosphate-reduced in the cytosol. Aldehyde dehydrogenase (acetaldehyde, NADP) (EC 1.2.1.-, 1.2.1.4, 1.2.1.5), encoded by L_RS06850. PMID 29020004.
- L-Malate + Nicotinamide-adenine-dinucleotide-phosphate <-> H+ + Nicotinamide-adenine-dinucleotide-phosphate-reduced + Oxaloacetate in the cytosol. MDHy (EC 1.1.1.299, 1.1.1.82), encoded by L_RS04730. PMID 29147021.
- H+ + Oxaloacetate -> CO2 + Pyruvate in the cytosol. Oxaloacetate decarboxylase (EC 1.1.1.38, 1.1.1.40, 4.1.1.3), encoded by L_RS06200. PMID 25527553.
- D-Lactate + Nicotinamide-adenine-dinucleotide <-> H+ + Nicotinamide-adenine-dinucleotide-reduced + Pyruvate in the cytosol. D-lactate dehydrogenase (EC 1.1.1.28), encoded by L_RS03250. PMID 26970054.
- R-R-2-3-Butanediol + Nicotinamide-adenine-dinucleotide <-> R-Acetoin + H+ + Nicotinamide-adenine-dinucleotide-reduced in the cytosol. R R butanediol dehydrogenase (EC 1.1.1.4), encoded by L_RS04710. PMID 23974365, 26970054, 30625152.
- L-Lactate + Nicotinamide-adenine-dinucleotide <-> H+ + Nicotinamide-adenine-dinucleotide-reduced + Pyruvate in the cytosol. L-lactate dehydrogenase (EC 1.1.1.27), encoded by L_RS01970 or L_RS05920 or L_RS06975. PMID 23974365, 32194617, 26970054, 25527553.
- H2O-H2O + Menaquinone-8 + Pyruvate -> Acetate + CO2 + Menaquinol 8 in the cytosol. Pyruvate:menaquinone oxidoreductase, encoded by L_RS10740. PMID 30625152.
- H+ + O2-O2 + Phosphate + Pyruvate -> Acetyl-phosphate + CO2 + Hydrogen-peroxide in the cytosol. Pyruvate oxidase (EC 1.2.3.3), encoded by L_RS10740. PMID 23974365, 32194617.
- (S)-2-Acetolactate + H+ + 0.5 O2-O2 -> CO2 + Diacetyl + H2O-H2O in the cytosol. Oxidative decarboxylation of acetolacate chemical, spontaneous (no gene).
- H+ + L-Malate -> CO2 + L-Lactate in the cytosol. Malolactic enzyme (EC 4.1.1.101), encoded by L_RS04730. PMID 23974365.
- L-Lactate + O2-O2 -> Hydrogen-peroxide + Pyruvate in the cytosol. L-lactate oxidase (EC 1.1.3.2), encoded by L_RS06565. PMID 32194617.
- L-Malate + Nicotinamide-adenine-dinucleotide-phosphate -> CO2 + Nicotinamide-adenine-dinucleotide-phosphate-reduced + Pyruvate in the cytosol. Malic enzyme (NADP) (EC 1.1.1.40), encoded by L_RS04730 or L_RS06200. PMID 29147021, 30625152, 29020004.